# Biosynthesis of secondary metabolites - Mycolicibacter hiberniae (part 3 of 3)
KEGG pathway mhib01110
Organism: Mycolicibacter hiberniae (Prokaryotes > Bacteria > Actinomycetota > Mycolicibacter)
Projected from a reference pathway through KEGG orthologs, so not all of it need apply to this organism.

## Further reactions
N-Acetyl-L-glutamate 5-semialdehyde <=> N-Acetyl-L-glutamate 5-phosphate. N-Acetyl-L-glutamate 5-semialdehyde + Orthophosphate + NADP+ <=> N-Acetyl-L-glutamate 5-phosphate + NADPH + H+ (R03443, EC 1.2.1.38). Catalysed by N-acetyl-gamma-glutamyl-phosphate reductase: argC (MHIB_12820).
sn-Glycerol 3-phosphate <=> Glycerone phosphate. sn-Glycerol 3-phosphate + NAD+ <=> Glycerone phosphate + NADH + H+ (R00842, EC 1.1.1.94). Catalysed by glycerol-3-phosphate dehydrogenase (NAD(P)+): gpsA2 (MHIB_00590), gpsA (MHIB_21170).
sn-Glycerol 3-phosphate <=> Glycerone phosphate. sn-Glycerol 3-phosphate + NADP+ <=> Glycerone phosphate + NADPH + H+ (R00844, EC 1.1.1.94). Catalysed by glycerol-3-phosphate dehydrogenase (NAD(P)+): gpsA2, gpsA.
sn-Glycerol 3-phosphate <=> Glycerone phosphate. sn-Glycerol 3-phosphate + FAD <=> Glycerone phosphate + FADH2 (R00848, EC 1.1.5.3). Catalysed by glycerol-3-phosphate dehydrogenase: glpD1 (MHIB_10810), glpD2 (MHIB_25430).
sn-Glycerol 3-phosphate <=> 1-Acyl-sn-glycerol 3-phosphate. sn-Glycerol 3-phosphate + Acyl-CoA <=> 1-Acyl-sn-glycerol 3-phosphate + CoA (R00851, EC 2.3.1.15). Catalysed by glycerol-3-phosphate O-acyltransferase: plsB (MHIB_08780).
D-Ribulose 5-phosphate <=> D-Xylulose 5-phosphate (R01529, EC 5.1.3.1). Catalysed by ribulose-phosphate 3-epimerase: rpe (MHIB_17360).
2-Polyprenyl-6-methoxy-1,4-benzoquinone <=> 2-Polyprenyl-3-methyl-6-methoxy-1,4-benzoquinone. 2-Polyprenyl-6-methoxy-1,4-benzoquinone + S-Adenosyl-L-methionine <=> 2-Polyprenyl-3-methyl-6-methoxy-1,4-benzoquinone + S-Adenosyl-L-homocysteine (R08774). Catalysed by demethylmenaquinone methyltransferase / 2-methoxy-6-polyprenyl-1,4-benzoquinol methylase: menG.
D-Fructose 6-phosphate <=> D-Fructose 1,6-bisphosphate. ATP + D-Fructose 6-phosphate <=> ADP + D-Fructose 1,6-bisphosphate (R00756, EC 2.7.1.11). Catalysed by 6-phosphofructokinase 2: pfkB (MHIB_17430); ATP-dependent phosphofructokinase / diphosphate-dependent phosphofructokinase: MHIB_01620, pfkA (MHIB_21650).
D-Fructose 1,6-bisphosphate <=> Glycerone phosphate + D-Glyceraldehyde 3-phosphate (R01068, EC 4.1.2.13). Catalysed by fructose-bisphosphate aldolase, class II: MHIB_38850.
D-Glyceraldehyde 3-phosphate <=> Glycerone phosphate (R01015, EC 5.3.1.1). Catalysed by triosephosphate isomerase (TIM): tpiA (MHIB_17190).
D-Glyceraldehyde 3-phosphate <=> 3-Phospho-D-glyceroyl phosphate. D-Glyceraldehyde 3-phosphate + Orthophosphate + NAD+ <=> 3-Phospho-D-glyceroyl phosphate + NADH + H+ (R01061, EC 1.2.1.12). Catalysed by glyceraldehyde 3-phosphate dehydrogenase (phosphorylating): gapA (MHIB_17210).
D-Glyceraldehyde 3-phosphate + D-Fructose 6-phosphate <=> D-Erythrose 4-phosphate + D-Xylulose 5-phosphate. D-Fructose 6-phosphate + D-Glyceraldehyde 3-phosphate <=> D-Erythrose 4-phosphate + D-Xylulose 5-phosphate (R01067, EC 2.2.1.1). Catalysed by transketolase: tkt (MHIB_17100).
D-Glyceraldehyde 3-phosphate + Sedoheptulose 7-phosphate <=> D-Xylulose 5-phosphate + D-Ribose 5-phosphate. Sedoheptulose 7-phosphate + D-Glyceraldehyde 3-phosphate <=> D-Ribose 5-phosphate + D-Xylulose 5-phosphate (R01641, EC 2.2.1.1). Catalysed by transketolase: tkt.
D-Ribose 5-phosphate <=> 5-Phospho-alpha-D-ribose 1-diphosphate. ATP + D-Ribose 5-phosphate <=> AMP + 5-Phospho-alpha-D-ribose 1-diphosphate (R01049, EC 2.7.6.1). Catalysed by ribose-phosphate pyrophosphokinase: prs (MHIB_04790).
D-Ribose 5-phosphate <=> D-Ribulose 5-phosphate (R01056, EC 5.3.1.6). Catalysed by ribose 5-phosphate isomerase B: rpiB (MHIB_09000).
D-Glyceraldehyde 3-phosphate + Sedoheptulose 7-phosphate <=> D-Erythrose 4-phosphate + D-Fructose 6-phosphate. Sedoheptulose 7-phosphate + D-Glyceraldehyde 3-phosphate <=> D-Erythrose 4-phosphate + D-Fructose 6-phosphate (R08575, EC 2.2.1.2). Catalysed by transaldolase: MHIB_04890, tal (MHIB_17110).
D-Fructose 6-phosphate <=> D-Fructose 1,6-bisphosphate. D-Fructose 1,6-bisphosphate + H2O <=> D-Fructose 6-phosphate + Orthophosphate (R00762, EC 3.1.3.11). Catalysed by fructose-1,6-bisphosphatase II: glpX (MHIB_06080); fructose-bisphosphatase: gpm2 (MHIB_23520).
D-Fructose 6-phosphate <=> D-Fructose 1,6-bisphosphate. Diphosphate + D-Fructose 6-phosphate <=> Orthophosphate + D-Fructose 1,6-bisphosphate (R00764, EC 2.7.1.90). Catalysed by ATP-dependent phosphofructokinase / diphosphate-dependent phosphofructokinase: MHIB_01620, pfkA.
2-Oxoadipate <=> Glutaryl-CoA. 2-Oxoadipate + CoA + NAD+ <=> Glutaryl-CoA + CO2 + NADH + H+ (R01933, EC 1.2.1.-). Catalysed by dihydrolipoyl dehydrogenase: lpdA.
Glutaryl-CoA <=> Crotonoyl-CoA. Glutaryl-CoA + Electron-transferring flavoprotein <=> Crotonoyl-CoA + Reduced electron-transferring flavoprotein + CO2 (R02488, EC 1.3.8.6). Catalysed by glutaryl-CoA dehydrogenase: fadE7 (MHIB_38980).
Indole <=> L-Tryptophan. L-Serine + Indole <=> L-Tryptophan + H2O (R00674, EC 4.2.1.20). Catalysed by tryptophan synthase alpha chain: trpA; tryptophan synthase beta chain: trpB.
Urea <=> Urea-1-carboxylate. ATP + Urea + HCO3- <=> ADP + Orthophosphate + Urea-1-carboxylate (R00774, EC 6.3.4.6). Catalysed by urea/guanidine carboxylase: MHIB_20970.
L-Arginine <=> Agmatine. L-Arginine <=> Agmatine + CO2 (R00566, EC 4.1.1.19). Catalysed by arginine decarboxylase: MHIB_25190.
Propanoyl-CoA <=> (S)-Methylmalonyl-CoA. ATP + Propanoyl-CoA + HCO3- <=> ADP + Orthophosphate + (S)-Methylmalonyl-CoA (R01859, EC 6.4.1.3). Catalysed by acetyl-CoA/propionyl-CoA/long-chain acyl-CoA carboxylase, biotin carboxylase, biotin carboxyl carrier protein: MHIB_24850; acetyl-CoA/propionyl-CoA carboxylase carboxyl transferase subunit: accD6; propionyl-CoA/long-chain acyl-CoA carboxylase carboxyl transferase subunit: MHIB_24790; acyl-CoA carboxylase epsilon subunit: MHIB_24800.
Prephenate <=> 3-(4-Hydroxyphenyl)pyruvate. Prephenate + NAD+ <=> 3-(4-Hydroxyphenyl)pyruvate + CO2 + NADH + H+ (R01728, EC 1.3.1.12). Catalysed by prephenate dehydrogenase: tyrA (MHIB_37400).
Isocitrate <=> Oxalosuccinate. Isocitrate + NADP+ <=> Oxalosuccinate + NADPH + H+ (R01899, EC 1.1.1.42). Catalysed by isocitrate dehydrogenase: icd2 (MHIB_25930).
Oxalosuccinate <=> 2-Oxoglutarate. Oxalosuccinate <=> 2-Oxoglutarate + CO2 (R00268, EC 1.1.1.42). Catalysed by isocitrate dehydrogenase: icd2.
(S)-Malate <=> Oxaloacetate. (S)-Malate + Quinone <=> Oxaloacetate + Hydroquinone (R00361, EC 1.1.5.4). Catalysed by malate dehydrogenase (quinone): mqo (MHIB_20180).
(S)-Malate <=> Fumarate. (S)-Malate <=> Fumarate + H2O (R01082, EC 4.2.1.2). Catalysed by fumarate hydratase, class II: fumC (MHIB_06070).
alpha-D-Glucose 6-phosphate <=> beta-D-Glucose 6-phosphate (R02739, EC 5.3.1.9). Catalysed by glucose-6-phosphate isomerase: pgi (MHIB_03890).
beta-D-Glucose 6-phosphate <=> D-Glucono-1,5-lactone 6-phosphate. beta-D-Glucose 6-phosphate + NADP+ <=> D-Glucono-1,5-lactone 6-phosphate + NADPH + H+ (R02736, EC 1.1.1.363, 1.1.1.49). Catalysed by glucose-6-phosphate 1-dehydrogenase: zwf2 (MHIB_17120).
D-Glucono-1,5-lactone 6-phosphate <=> 6-Phospho-D-gluconate. D-Glucono-1,5-lactone 6-phosphate + H2O <=> 6-Phospho-D-gluconate (R02035, EC 3.1.1.31). Catalysed by 6-phosphogluconolactonase: pgl (MHIB_17140).
6-Phospho-D-gluconate <=> D-Ribulose 5-phosphate. 6-Phospho-D-gluconate + NADP+ <=> D-Ribulose 5-phosphate + CO2 + NADPH + H+ (R01528, EC 1.1.1.44). Catalysed by 6-phosphogluconate dehydrogenase: MHIB_14140, gnd2 (MHIB_14490).
6-Phospho-D-gluconate <=> D-Ribulose 5-phosphate. 6-Phospho-D-gluconate + NAD+ <=> D-Ribulose 5-phosphate + CO2 + NADH + H+ (R10221, EC 1.1.1.343). Catalysed by 6-phosphogluconate dehydrogenase: MHIB_14140, gnd2.
beta-D-Glucose 6-phosphate <=> D-Glucono-1,5-lactone 6-phosphate. beta-D-Glucose 6-phosphate + NAD+ <=> D-Glucono-1,5-lactone 6-phosphate + NADH + H+ (R10907, EC 1.1.1.363). Catalysed by glucose-6-phosphate 1-dehydrogenase: zwf2.
alpha-D-Glucose 6-phosphate <=> beta-D-Fructose 6-phosphate (R02740, EC 5.3.1.9). Catalysed by glucose-6-phosphate isomerase: pgi.
alpha-D-Glucose 6-phosphate <=> D-Fructose 6-phosphate (R13199, EC 5.3.1.9). Catalysed by glucose-6-phosphate isomerase: pgi.
D-Glucose 6-phosphate <=> D-Glucose. ATP + D-Glucose <=> ADP + D-Glucose 6-phosphate (R00299, EC 2.7.1.2). Catalysed by glucokinase: MHIB_01860.
D-Glucose 6-phosphate <=> D-Fructose 6-phosphate (R00771, EC 5.3.1.9). Catalysed by glucose-6-phosphate isomerase: pgi.
D-Glucose 6-phosphate <=> 1D-myo-Inositol 3-phosphate (R07324, EC 5.5.1.4). Catalysed by myo-inositol-1-phosphate synthase: ino1 (MHIB_35950).
1D-myo-Inositol 3-phosphate <=> myo-Inositol. 1D-myo-Inositol 3-phosphate + H2O <=> myo-Inositol + Orthophosphate (R01187, EC 3.1.3.25). Catalysed by myo-inositol-1(or 4)-monophosphatase: impA (MHIB_16020), suhB (MHIB_32860).
Starch <=> D-Glucose 1-phosphate. Starch + Orthophosphate <=> Amylose + D-Glucose 1-phosphate (R02111, EC 2.4.1.1). Catalysed by glycogen phosphorylase: glgP (MHIB_08210); 4-alpha-glucanotransferase: malQ (MHIB_31240).
Starch <=> Maltose + Dextrin. Starch <=> Dextrin + Maltose (R02112, EC 3.2.1.1). Catalysed by maltose alpha-D-glucosyltransferase / alpha-amylase: treS (MHIB_31250).
Maltodextrin <=> Maltose. Maltodextrin + H2O <=> Maltose (R11262, EC 3.2.1.1). Catalysed by maltose alpha-D-glucosyltransferase / alpha-amylase: treS.
alpha,alpha-Trehalose <=> D-Glucose. alpha,alpha-Trehalose + H2O <=> 2 D-Glucose (R00010, EC 3.2.1.28). Catalysed by alpha,alpha-trehalase: MHIB_09630.
L-Homoserine <=> O-Succinyl-L-homoserine. Succinyl-CoA + L-Homoserine <=> CoA + O-Succinyl-L-homoserine (R01777, EC 2.3.1.46). Catalysed by homoserine O-acetyltransferase/O-succinyltransferase: metX (MHIB_25950).
O-Succinyl-L-homoserine <=> Succinate + L-Cystathionine. O-Succinyl-L-homoserine + L-Cysteine <=> L-Cystathionine + Succinate (R03260, EC 2.5.1.48). Catalysed by cystathionine gamma-synthase: metB (MHIB_05860).
Succinate <=> Succinyl-CoA. ATP + Succinate + CoA <=> ADP + Orthophosphate + Succinyl-CoA (R00405, EC 6.2.1.5). Catalysed by succinyl-CoA synthetase alpha subunit: sucD (MHIB_03950); succinyl-CoA synthetase beta subunit: sucC (MHIB_03940).
Succinate <=> Fumarate. Quinone + Succinate <=> Hydroquinone + Fumarate (R02164, EC 1.3.5.1). Catalysed by succinate dehydrogenase flavoprotein subunit: sdhA (MHIB_25610), MHIB_32840; succinate dehydrogenase iron-sulfur subunit: sdhB (MHIB_25620), MHIB_32850; succinate dehydrogenase cytochrome b subunit: MHIB_25590; succinate dehydrogenase membrane anchor subunit: MHIB_25600.
L-Threonine <=> 2-Oxobutanoate. L-Threonine <=> 2-Oxobutanoate + Ammonia (R00996, EC 4.3.1.19). Catalysed by threonine dehydratase: ilvA.
Fe-coproporphyrin III <=> Coproporphyrin III. Fe-coproporphyrin III + 2 H+ <=> Coproporphyrin III + Fe2+ (R11329, EC 4.99.1.9). Catalysed by protoporphyrin/coproporphyrin ferrochelatase: hemH.
Aminofructose 6-phosphate <=> Iminoerythrose 4-phosphate. Aminofructose 6-phosphate + D-Ribose 5-phosphate <=> Iminoerythrose 4-phosphate + Sedoheptulose 7-phosphate (R06590, EC 2.2.1.1). Catalysed by transketolase: tkt.
AMP <=> ADP. ATP + AMP <=> 2 ADP (R00127, EC 2.7.4.3). Catalysed by adenylate kinase: adk (MHIB_27410).
IMP <=> 1-(5'-Phosphoribosyl)-5-formamido-4-imidazolecarboxamide. IMP + H2O <=> 1-(5'-Phosphoribosyl)-5-formamido-4-imidazolecarboxamide (R01127, EC 3.5.4.10). Catalysed by phosphoribosylaminoimidazolecarboxamide formyltransferase / IMP cyclohydrolase: purH (MHIB_04020).
IMP <=> Xanthosine 5'-phosphate. IMP + NAD+ + H2O <=> Xanthosine 5'-phosphate + NADH + H+ (R01130, EC 1.1.1.205). Catalysed by IMP dehydrogenase: MHIB_26340, guaB (MHIB_26350).
Xanthosine 5'-phosphate <=> Xanthine. Xanthosine 5'-phosphate + Diphosphate <=> Xanthine + 5-Phospho-alpha-D-ribose 1-diphosphate (R02142, EC 2.4.2.8). Catalysed by hypoxanthine phosphoribosyltransferase: hpt (MHIB_31690).
Xanthosine <=> Xanthine. Xanthosine + H2O <=> Xanthine + D-Ribose (R02143, EC 3.2.2.1). Catalysed by purine nucleosidase: iunH (MHIB_26240).
Xanthosine <=> Xanthine. Xanthosine + Orthophosphate <=> Xanthine + alpha-D-Ribose 1-phosphate (R02297, EC 2.4.2.1). Catalysed by purine-nucleoside phosphorylase: punA (MHIB_25470).
L-Asparagine <=> L-Aspartate. L-Asparagine + H2O <=> L-Aspartate + Ammonia (R00485, EC 3.5.1.1). Catalysed by L-asparaginase: ansA (MHIB_16350).
Sulfate <=> Adenylyl sulfate. ATP + Sulfate <=> Diphosphate + Adenylyl sulfate (R00529, EC 2.7.7.4). Catalysed by bifunctional enzyme CysN/CysC: cysNC (MHIB_07650); sulfate adenylyltransferase subunit 2: cysD (MHIB_07640).
L-Asparagine <=> L-Aspartate. ATP + L-Aspartate + L-Glutamine + H2O <=> AMP + Diphosphate + L-Asparagine + L-Glutamate (R00578, EC 6.3.5.4). Catalysed by asparagine synthase (glutamine-hydrolysing): asnB (MHIB_11450).
Ethanol <=> Acetaldehyde. Ethanol + NADP+ <=> Acetaldehyde + NADPH + H+ (R00746, EC 1.1.1.2). Catalysed by alcohol dehydrogenase (NADP+): adhC2 (MHIB_22080).
Ethanol <=> Acetaldehyde. Ethanol + NAD+ <=> Acetaldehyde + NADH + H+ (R00754, EC 1.1.1.1). Catalysed by alcohol dehydrogenase: MHIB_18460; S-(hydroxymethyl)glutathione dehydrogenase / alcohol dehydrogenase: MHIB_30120, MHIB_33530; alcohol dehydrogenase, propanol-preferring: adhA (MHIB_14250).
5-Phosphoribosylamine <=> 5-Phospho-alpha-D-ribose 1-diphosphate. 5-Phosphoribosylamine + Diphosphate + L-Glutamate <=> L-Glutamine + 5-Phospho-alpha-D-ribose 1-diphosphate + H2O (R01072, EC 2.4.2.14). Catalysed by amidophosphoribosyltransferase: purF (MHIB_29580).
L-Leucine <=> 4-Methyl-2-oxopentanoate. L-Leucine + 2-Oxoglutarate <=> 4-Methyl-2-oxopentanoate + L-Glutamate (R01090, EC 2.6.1.42). Catalysed by branched-chain amino acid aminotransferase: ilvE.
Butanoyl-CoA <=> Crotonoyl-CoA. Butanoyl-CoA + FAD <=> FADH2 + Crotonoyl-CoA (R01175, EC 1.3.3.6, 1.3.8.7). Catalysed by acyl-CoA oxidase: MHIB_10270; acyl-CoA dehydrogenase: MHIB_02120, MHIB_02420, MHIB_02460, MHIB_03630, MHIB_04320, acd_1 (MHIB_19600), MHIB_22660, MHIB_22720, MHIB_23980, MHIB_32660, MHIB_35480.
alpha-D-Glucose <=> beta-D-Glucose (R01602, EC 5.1.3.3). Catalysed by aldose 1-epimerase: MHIB_38690.
beta-D-Glucose <=> beta-D-Glucose 6-phosphate. ATP + beta-D-Glucose <=> ADP + beta-D-Glucose 6-phosphate (R01600, EC 2.7.1.2). Catalysed by glucokinase: MHIB_01860.
beta-D-Glucose <=> beta-D-Glucose 6-phosphate. Polyphosphate + beta-D-Glucose <=> Polyphosphate + beta-D-Glucose 6-phosphate (R02187, EC 2.7.1.63). Catalysed by polyphosphate glucokinase: ppgK (MHIB_18930).
Apo-[acyl-carrier protein] <=> Acyl-carrier protein. CoA + Apo-[acyl-carrier protein] <=> Adenosine 3',5'-bisphosphate + Acyl-carrier protein (R01625, EC 2.7.8.7). Catalysed by holo-[acyl-carrier protein] synthase: acpS (MHIB_08380); enterobactin synthetase component D / holo-[acyl-carrier protein] synthase: MHIB_19890.
alpha-D-Glucose <=> alpha-D-Glucose 6-phosphate. ATP + alpha-D-Glucose <=> ADP + alpha-D-Glucose 6-phosphate (R01786, EC 2.7.1.2). Catalysed by glucokinase: MHIB_01860.
(S)-3-Hydroxybutanoyl-CoA <=> Acetoacetyl-CoA. (S)-3-Hydroxybutanoyl-CoA + NAD+ <=> Acetoacetyl-CoA + NADH + H+ (R01975, EC 1.1.1.35). Catalysed by 3-hydroxyacyl-CoA dehydrogenase / enoyl-CoA hydratase / 3-hydroxybutyryl-CoA epimerase: fadB (MHIB_02690).
alpha-D-Glucose <=> alpha-D-Glucose 6-phosphate. Polyphosphate + alpha-D-Glucose <=> Polyphosphate + alpha-D-Glucose 6-phosphate (R02189, EC 2.7.1.63). Catalysed by polyphosphate glucokinase: ppgK.
N-Acetylornithine <=> N-Acetyl-L-glutamate 5-semialdehyde. N-Acetylornithine + 2-Oxoglutarate <=> N-Acetyl-L-glutamate 5-semialdehyde + L-Glutamate (R02283, EC 2.6.1.11). Catalysed by acetylornithine/N-succinyldiaminopimelate aminotransferase: argD (MHIB_12850).
Long-chain acyl-CoA <=> Long-chain alcohol. Long-chain acyl-CoA + 2 NADPH + 2 H+ <=> Long-chain alcohol + 2 NADP+ + CoA (R10104, EC 1.2.1.84). Catalysed by alcohol-forming fatty acyl-CoA reductase: MHIB_26230.
Long-chain alcohol <=> Wax ester. Long-chain acyl-CoA + Long-chain alcohol <=> CoA + Wax ester (R13459, EC 2.3.1.75). Catalysed by wax synthase / diacylglycerol O-acyltransferase: MHIB_08760, MHIB_19440, MHIB_24230, MHIB_30450, MHIB_33220, MHIB_37510, MHIB_40020.
(S)-3-Hydroxybutanoyl-CoA <=> Crotonoyl-CoA. (S)-3-Hydroxybutanoyl-CoA <=> Crotonoyl-CoA + H2O (R03026, EC 4.2.1.150, 4.2.1.17). Catalysed by enoyl-CoA hydratase: echA8_2 (MHIB_05770), echA14 (MHIB_08750), MHIB_16900, echA17 (MHIB_22010); short-chain-enoyl-CoA hydratase: MHIB_16280; 3-hydroxyacyl-CoA dehydrogenase / enoyl-CoA hydratase / 3-hydroxybutyryl-CoA epimerase: fadB.
(S)-2-Methylbutanoyl-CoA <=> 2-Methylbut-2-enoyl-CoA. (S)-2-Methylbutanoyl-CoA + Acceptor <=> 2-Methylbut-2-enoyl-CoA + Reduced acceptor (R03172, EC 1.3.8.5, 1.3.8.7). Catalysed by acyl-CoA dehydrogenase: MHIB_02120, MHIB_02420, MHIB_02460, MHIB_03630, MHIB_04320, acd_1, MHIB_22660, MHIB_22720, MHIB_23980, MHIB_32660, MHIB_35480; short-chain 2-methylacyl-CoA dehydrogenase: fadE19 (MHIB_08610).
Links (S)-2-Methylbutanoyl-CoA and CoA. (S)-2-Methylbutanoyl-CoA + Enzyme N6-(dihydrolipoyl)lysine <=> CoA + [Dihydrolipoyllysine-residue (2-methylpropanoyl)transferase] S-(2-methylbutanoyl)dihydrolipoyllysine (R03174, EC 2.3.1.168). Catalysed by 2-oxoisovalerate dehydrogenase E2 component (dihydrolipoyl transacylase): MHIB_08740.
5-Phosphoribosylamine <=> 5'-Phosphoribosylglycinamide. ATP + 5-Phosphoribosylamine + Glycine <=> ADP + Orthophosphate + 5'-Phosphoribosylglycinamide (R04144, EC 6.3.4.13). Catalysed by phosphoribosylamine---glycine ligase: purD (MHIB_29910).
5'-Phosphoribosylglycinamide <=> 5'-Phosphoribosyl-N-formylglycinamide. 10-Formyltetrahydrofolate + 5'-Phosphoribosylglycinamide <=> Tetrahydrofolate + 5'-Phosphoribosyl-N-formylglycinamide (R04325, EC 2.1.2.2). Catalysed by phosphoribosylglycinamide formyltransferase 1: purN (MHIB_04010).
5'-Phosphoribosyl-N-formylglycinamide <=> 2-(Formamido)-N1-(5'-phosphoribosyl)acetamidine. ATP + 5'-Phosphoribosyl-N-formylglycinamide + L-Glutamine + H2O <=> ADP + Orthophosphate + 2-(Formamido)-N1-(5'-phosphoribosyl)acetamidine + L-Glutamate (R04463, EC 6.3.5.3). Catalysed by phosphoribosylformylglycinamidine synthase subunit PurS: purS (MHIB_29730); phosphoribosylformylglycinamidine synthase subunit PurQ / glutaminase: purQ; phosphoribosylformylglycinamidine synthase subunit PurL: purL (MHIB_29620).
2-(Formamido)-N1-(5'-phosphoribosyl)acetamidine <=> Aminoimidazole ribotide. ATP + 2-(Formamido)-N1-(5'-phosphoribosyl)acetamidine <=> ADP + Orthophosphate + Aminoimidazole ribotide (R04208, EC 6.3.3.1). Catalysed by phosphoribosylformylglycinamidine cyclo-ligase: purM (MHIB_29430).
Aminoimidazole ribotide <=> 5-Carboxyamino-1-(5-phospho-D-ribosyl)imidazole. ATP + Aminoimidazole ribotide + HCO3- <=> ADP + Orthophosphate + 5-Carboxyamino-1-(5-phospho-D-ribosyl)imidazole (R07404, EC 6.3.4.18). Catalysed by 5-(carboxyamino)imidazole ribonucleotide synthase: purK (MHIB_24740).
5-Carboxyamino-1-(5-phospho-D-ribosyl)imidazole <=> 1-(5-Phospho-D-ribosyl)-5-amino-4-imidazolecarboxylate (R07405, EC 5.4.99.18). Catalysed by 5-(carboxyamino)imidazole ribonucleotide mutase: purE (MHIB_24730).
1-(5-Phospho-D-ribosyl)-5-amino-4-imidazolecarboxylate <=> 1-(5'-Phosphoribosyl)-5-amino-4-(N-succinocarboxamide)-imidazole. ATP + 1-(5-Phospho-D-ribosyl)-5-amino-4-imidazolecarboxylate + L-Aspartate <=> ADP + Orthophosphate + 1-(5'-Phosphoribosyl)-5-amino-4-(N-succinocarboxamide)-imidazole (R04591, EC 6.3.2.6). Catalysed by phosphoribosylaminoimidazole-succinocarboxamide synthase: purC (MHIB_29800).
1-(5'-Phosphoribosyl)-5-amino-4-(N-succinocarboxamide)-imidazole <=> 1-(5'-Phosphoribosyl)-5-amino-4-imidazolecarboxamide. 1-(5'-Phosphoribosyl)-5-amino-4-(N-succinocarboxamide)-imidazole <=> Fumarate + 1-(5'-Phosphoribosyl)-5-amino-4-imidazolecarboxamide (R04559, EC 4.3.2.2). Catalysed by adenylosuccinate lyase: purB (MHIB_29840).
1-(5'-Phosphoribosyl)-5-amino-4-imidazolecarboxamide <=> 1-(5'-Phosphoribosyl)-5-formamido-4-imidazolecarboxamide. 10-Formyltetrahydrofolate + 1-(5'-Phosphoribosyl)-5-amino-4-imidazolecarboxamide <=> Tetrahydrofolate + 1-(5'-Phosphoribosyl)-5-formamido-4-imidazolecarboxamide (R04560, EC 2.1.2.3). Catalysed by phosphoribosylaminoimidazolecarboxamide formyltransferase / IMP cyclohydrolase: purH.
5'-Phosphoribosylglycinamide <=> 5'-Phosphoribosyl-N-formylglycinamide. Formate + ATP + 5'-Phosphoribosylglycinamide <=> ADP + Orthophosphate + 5'-Phosphoribosyl-N-formylglycinamide (R06974, EC 6.3.1.21). Catalysed by phosphoribosylglycinamide formyltransferase 2: purT (MHIB_38940).
(2S,3S)-3-Hydroxy-2-methylbutanoyl-CoA <=> 2-Methylacetoacetyl-CoA. (2S,3S)-3-Hydroxy-2-methylbutanoyl-CoA + NAD+ <=> 2-Methylacetoacetyl-CoA + NADH + H+ (R04203, EC 1.1.1.35). Catalysed by 3-hydroxyacyl-CoA dehydrogenase / enoyl-CoA hydratase / 3-hydroxybutyryl-CoA epimerase: fadB.
(2S,3S)-3-Hydroxy-2-methylbutanoyl-CoA <=> 2-Methylbut-2-enoyl-CoA. (2S,3S)-3-Hydroxy-2-methylbutanoyl-CoA <=> 2-Methylbut-2-enoyl-CoA + H2O (R04204, EC 4.2.1.17). Catalysed by enoyl-CoA hydratase: echA8_2, echA14, MHIB_16900, echA17; 3-hydroxyacyl-CoA dehydrogenase / enoyl-CoA hydratase / 3-hydroxybutyryl-CoA epimerase: fadB.
2-Octaprenyl-6-methoxy-1,4-benzoquinone <=> 2-Octaprenyl-3-methyl-6-methoxy-1,4-benzoquinone. 2-Octaprenyl-6-methoxy-1,4-benzoquinone + S-Adenosyl-L-methionine <=> 2-Octaprenyl-3-methyl-6-methoxy-1,4-benzoquinone + S-Adenosyl-L-homocysteine (R04990). Catalysed by demethylmenaquinone methyltransferase / 2-methoxy-6-polyprenyl-1,4-benzoquinol methylase: menG.
1,7-Dimethylxanthine <=> 5-Acetylamino-6-formylamino-3-methyluracil (R07940, EC 2.3.1.5). Catalysed by arylamine N-acetyltransferase: MHIB_33190.
Very-long-chain acyl-CoA <=> Very-long-chain alpha-carboxyacyl-CoA. ATP + Very-long-chain acyl-CoA + HCO3- <=> ADP + Orthophosphate + Very-long-chain alpha-carboxyacyl-CoA (R13256, EC 6.4.1.-). Catalysed by acetyl-CoA/propionyl-CoA/long-chain acyl-CoA carboxylase, biotin carboxylase, biotin carboxyl carrier protein: MHIB_24850; propionyl-CoA/long-chain acyl-CoA carboxylase carboxyl transferase subunit: MHIB_24790; acyl-CoA carboxylase epsilon subunit: MHIB_24800.
Bilirubin <=> Biliverdin. Bilirubin + Oxidised coenzyme F420-(gamma-Glu)n <=> Biliverdin + Reduced coenzyme F420-(gamma-Glu)n (R12481, EC 1.3.98.-). Catalysed by F420H(2)-dependent biliverdin reductase: MHIB_15680.
Links Long-chain (3R)-3-hydroxyacyl-[acyl-carrier protein] and Long-chain trans-2-enoyl-[acyl-carrier protein]. Long-chain (3R)-3-hydroxyacyl-[acyl-carrier protein] <=> Long-chain trans-2-enoyl-[acyl-carrier protein] + H2O (R13260, EC 4.2.1.-). Catalysed by meromycolic acid (3R)-3-hydroxyacyl-[acyl-carrier protein] dehydratase HadA: MHIB_01730; meromycolic acid (3R)-3-hydroxyacyl-[acyl-carrier protein] dehydratase HadB: hadB; meromycolic acid (3R)-3-hydroxyacyl-[acyl-carrier protein] dehydratase HadAB: MHIB_35270.
Links Very-long-chain (3R)-3-hydroxyacyl-[acyl-carrier protein] and Very-long-chain 3-oxoacyl-[acyl-carrier protein]. Very-long-chain (3R)-3-hydroxyacyl-[acyl-carrier protein] + NADP+ <=> Very-long-chain 3-oxoacyl-[acyl-carrier protein] + NADPH + H+ (R13263, EC 1.1.1.-). Catalysed by meromycolic acid 3-oxoacyl-[acyl-carrier protein] reductase: fabG_3.
Links Very-long-chain (3R)-3-hydroxyacyl-[acyl-carrier protein] and Very-long-chain trans-2-enoyl-[acyl-carrier protein]. Very-long-chain (3R)-3-hydroxyacyl-[acyl-carrier protein] <=> Very-long-chain trans-2-enoyl-[acyl-carrier protein] + H2O (R13264, EC 4.2.1.-). Catalysed by meromycolic acid (3R)-3-hydroxyacyl-[acyl-carrier protein] dehydratase HadA: MHIB_01730; meromycolic acid (3R)-3-hydroxyacyl-[acyl-carrier protein] dehydratase HadB: hadB; meromycolic acid (3R)-3-hydroxyacyl-[acyl-carrier protein] dehydratase HadAB: MHIB_35270.
Links Very-long-chain acyl-[acyl-carrier protein] and Very-long-chain trans-2-enoyl-[acyl-carrier protein]. Very-long-chain acyl-[acyl-carrier protein] + NAD+ <=> Very-long-chain trans-2-enoyl-[acyl-carrier protein] + NADH + H+ (R13265, EC 1.3.1.118). Catalysed by meromycolic acid enoyl-[acyl-carrier protein] reductase: inhA.
Meromycolic acid <=> Meromycoloyl-[acp Pks13]. ATP + Meromycolic acid + Acyl-carrier protein <=> AMP + Diphosphate + Meromycoloyl-[acp Pks13] (R13274, EC 6.2.1.-). Catalysed by fatty acyl-AMP ligase FadD32: fadD32 (MHIB_34410).
Trehalose mycolic-beta-ketoester <=> Trehalose monomycolate. Trehalose monomycolate + NADP+ <=> Trehalose mycolic-beta-ketoester + NADPH + H+ (R13276). Catalysed by mycolic acid reductase: MHIB_08530.
Trehalose monomycolate <=> Trehalose dimycolate + alpha,alpha-Trehalose. 2 Trehalose monomycolate <=> alpha,alpha-Trehalose + Trehalose dimycolate (R13277, EC 2.3.1.122). Catalysed by diacylglycerol O-acyltransferase / trehalose O-mycolyltransferase / mycolyltransferase Ag85: fbpB_1, fbpB_2, fbpA, fbpC.
Trehalose dimycolate <=> Mycolic acid. Trehalose dimycolate + H2O <=> Mycolic acid + Trehalose monomycolate (R13279). Catalysed by trehalose dimycolate hydrolase: MHIB_26840.
UDP-glucose <=> D-Glucose 1-phosphate. UTP + D-Glucose 1-phosphate <=> Diphosphate + UDP-glucose (R00289, EC 2.7.7.9). Catalysed by UTP--glucose-1-phosphate uridylyltransferase: galU (MHIB_04430).
UDP-glucose <=> Amylose. UDP-glucose + Amylose <=> UDP + Amylose (R00292, EC 2.4.1.11). Catalysed by glycogen synthase: MHIB_21890.
Sucrose <=> D-Fructose. Sucrose + H2O <=> D-Fructose + D-Glucose (R00801, EC 3.2.1.20). Catalysed by alpha-glucosidase: aglA (MHIB_08910).
UDP-glucose <=> alpha,alpha'-Trehalose 6-phosphate. UDP-glucose + alpha-D-Glucose 6-phosphate <=> UDP + alpha,alpha'-Trehalose 6-phosphate (R02737, EC 2.4.1.15). Catalysed by trehalose 6-phosphate synthase: otsA (MHIB_30230).
alpha,alpha'-Trehalose 6-phosphate <=> alpha,alpha-Trehalose. alpha,alpha'-Trehalose 6-phosphate + H2O <=> alpha,alpha-Trehalose + Orthophosphate (R02778, EC 3.1.3.12). Catalysed by trehalose 6-phosphate phosphatase: otsB (MHIB_26200).
(S)-3-Methyl-2-oxopentanoic acid + Enzyme N6-(lipoyl)lysine <=> [Dihydrolipoyllysine-residue (2-methylpropanoyl)transferase] S-(2-methylbutanoyl)dihydrolipoyllysine + CO2 (R04225, EC 1.2.4.4). Catalysed by 2-oxoisovalerate dehydrogenase E1 component subunit alpha: pdhA (MHIB_08720); 2-oxoisovalerate dehydrogenase E1 component subunit beta: pdhB (MHIB_08730).
Enzyme N6-(dihydrolipoyl)lysine + NAD+ <=> Enzyme N6-(lipoyl)lysine + NADH + H+ (R07618, EC 1.8.1.4). Catalysed by dihydrolipoyl dehydrogenase: lpdA.
Long-chain acyl-[acyl-carrier protein] + NAD+ <=> Long-chain trans-2-enoyl-[acyl-carrier protein] + NADH + H+ (R13261, EC 1.3.1.118). Catalysed by meromycolic acid enoyl-[acyl-carrier protein] reductase: inhA.

## Other genes on the map
fabH (MHIB_39220): 3-oxoacyl-[acyl-carrier-protein] synthase 3 [K11608; EC 2.3.1.301]
MHIB_34400: polyketide synthase [K12437]

## Modules complete in this genome
Valine/isoleucine biosynthesis, pyruvate => valine / 2-oxobutanoate => isoleucine (M00019)
Cysteine biosynthesis, serine => cysteine (M00021)
Histidine biosynthesis, PRPP => histidine (M00026)
Glyoxylate cycle (M00012)
Pantothenate biosynthesis, valine/L-aspartate => pantothenate (M00119)
Threonine biosynthesis, aspartate => homoserine => threonine (M00018)
Leucine biosynthesis, 2-oxoisovalerate => 2-oxoisocaproate (M00432)
Siroheme biosynthesis, glutamyl-tRNA => siroheme (M00846)
dTDP-L-Rha biosynthesis, Glc-1P => dTDP-L-Rha (M00793)
Ergothioneine biosynthesis, bacteria, histidine => ergothioneine (M01062)
